One subsystem of EMBL GEMs Nesterenkonia massiliensis NP1, a genome-scale metabolic model of Nesterenkonia massiliensis NP1: 19 reactions and 14 genes.
The model file names no subsystems; reactions are grouped by the subsystem or pathway that their identifiers have in BiGG, VMH, KEGG or MetaCyc, so a group may be only a fragment of its pathway.

1. Homoserine O trans acetylase, EC 2.3.1.31
   Acetyl-CoA + L-Homoserine <=> CoA + O Acetyl L homoserine  (cytosol)
   Genes: WP_049897817.1 or WP_081652506.1

2. O acetylhomoserine  thiol  lyase, EC 2.5.1.49
   Hydrogen sulfide + O Acetyl L homoserine => Acetate + H+ + L-Homocysteine  (cytosol)
   Genes: WP_044493573.1 or WP_049897817.1 or WP_081652539.1

3. Adenosylhomocysteinase, EC 3.3.1.1
   S-Adenosyl-L-homocysteine + H2O <=> Adenosine + L-Homocysteine  (cytosol)
   Genes: WP_044495991.1

4. Cystathionine beta synthase, EC 4.2.1.22
   L-Homocysteine + L-Serine => L-Cystathionine + H2O  (cytosol)
   Genes: WP_044493763.1

5. Cystathionine g lyase, EC 4.4.1.1
   L-Cystathionine + H2O => 2-Oxobutanoate + L-Cysteine + Ammonium  (cytosol)
   Genes: WP_044493573.1

6. Metb1, EC 2.5.1.48
   L-Cysteine + O Acetyl L homoserine => Acetate + L-Cystathionine + H+  (cytosol)
   Genes: WP_044493573.1

7. Cystathionine b-lyase, EC 4.4.1.8
   L-Cystathionine + H2O => L-Homocysteine + Ammonium + Pyruvate  (cytosol)
   Genes: WP_044493242.1 or WP_044493573.1

8. Homocysteine S-methyltransferase, EC 2.1.1.10
   S-Adenosyl-L-methionine + L-Homocysteine => S-Adenosyl-L-homocysteine + H+ + L-Methionine  (cytosol)
   Genes: WP_044494050.1 or WP_044495256.1

9. Cytosine 5 methyltransferase, EC 2.1.1.37
   S-Adenosyl-L-methionine + Cytosine <=> S-Adenosyl-L-homocysteine + H+ + 5-Methylcytosine  (cytosol)

10. Methionine adenosyltransferase, EC 2.5.1.6
   ATP + H2O + L-Methionine => S-Adenosyl-L-methionine + Phosphate + Diphosphate  (cytosol)
   Genes: WP_044492716.1

11. Methionine oxidation (spontaneous)
   Hydrogen peroxide + L-Methionine => H2O + L-Methionine Sulfoxide  (cytosol)
   Genes: none (spontaneous)

12. L-methionine-S-oxide reductase, EC 1.8.4.14
   L-Methionine Sulfoxide + Reduced thioredoxin => H2O + L-Methionine + Oxidized thioredoxin  (cytosol)
   Genes: WP_044494737.1 or (WP_044493760.1 and WP_044494737.1) or (WP_044494737.1 and WP_044495631.1)

13. Methionine oxidation 2 (spontaneous)
   Hydrogen peroxide + L-Methionine => H2O + L-methionine-R-sulfoxide  (cytosol)
   Genes: none (spontaneous)

14. L-methionine-R-sulfoxide reductase, EC 1.8.4.14
   L-methionine-R-sulfoxide + Reduced thioredoxin => H2O + L-Methionine + Oxidized thioredoxin  (cytosol)
   Genes: WP_044494725.1 or WP_044494737.1

15. Methionine synthase, EC 2.1.1.13
   5-Methyltetrahydrofolate + L-Homocysteine => H+ + L-Methionine + 5,6,7,8-Tetrahydrofolate  (cytosol)
   Genes: WP_044495256.1

16. O-succinylhomoserine lyase (L-cysteine), EC 2.5.1.48
   L-Cysteine + O-Succinyl-L-homoserine => L-Cystathionine + H+ + Succinate  (cytosol)
   Genes: WP_044493573.1 or WP_049897817.1

17. Homoserine O-succinyltransferase, EC 2.3.1.46
   L-Homoserine + Succinyl-CoA => CoA + O-Succinyl-L-homoserine  (cytosol)

18. O-succinylhomoserine lyase (H2S), EC 2.5.1.48
   Hydrogen sulfide + O-Succinyl-L-homoserine => H+ + L-Homocysteine + Succinate  (cytosol)
   Genes: WP_044493573.1 or WP_049897817.1

19. O succinylhomoserine lyase  elimination   reversible, EC 4.2.99.9
   H2O + O-Succinyl-L-homoserine => 2-Oxobutanoate + H+ + Ammonium + Succinate  (cytosol)
   Genes: WP_044493573.1

Genes: WP_044495991.1, WP_044493573.1, WP_049897817.1, WP_081652539.1, WP_044493242.1, WP_044493763.1, WP_044494050.1, WP_044495256.1, WP_081652506.1, WP_044492716.1, WP_044494737.1, WP_044493760.1, WP_044495631.1, WP_044494725.1

Subsystem: Methionine Metabolism